GCA_900475675.1 (dienerlab/2026_strain_course): pyridoxal 5'-phosphate biosynthesis I
Organism: an organism or community that the file does not name
4 reactions and 3 genes.

1. D-erythrose 4-phosphate:NAD+ oxidoreductase (rxn01331_c0), EC 1.2.1.72
   H2O + NAD + D-Erythrose4-phosphate ⇌ 2 H+ + NADH + 4-Phosphoerythronate  (cytosol)
   Genes: LS483403_1_1548

2. 3-Phosphoserine:2-oxoglutarate aminotransferase (rxn02914_c0), EC 2.6.1.52
   2-Oxoglutarate + phosphoserine ⇌ L-Glutamate + 3-Phosphonooxypyruvate  (cytosol)
   Genes: LS483403_1_1315

3. O-Phospho-4-hydroxy-L-threonine:2-oxoglutarate aminotransferase (rxn03445_c0), EC 2.6.1.52
   2-Oxoglutarate + 4-(Phosphonooxy)-threonine ⇌ L-Glutamate + 2-Oxo-3-hydroxy-4-phosphobutanoate  (cytosol)
   Genes: LS483403_1_1315

4. 1-Deoxy-D-xylulose-5-phosphate pyruvate-lyase (carboxylating) (rxn03909_c0), EC 2.2.1.7
   H+ + Pyruvate + Glyceraldehyde3-phosphate → CO2 + 1-deoxy-D-xylulose5-phosphate  (cytosol)
   Genes: LS483403_1_1002